blankName (saracardoso/Metabolic_Models): Transport reactions (part 14 of 22)
Organism: Homo sapiens
4034 reactions and 586 genes.

2354. MAR08947, EC 6.2.1.-
   Na+ [extracellular] + nervonic acid [extracellular] => Na+ [cytosol] + nervonic acid [cytosol]
   Genes: SLC27A6 or SLC27A1 or SLC27A3 or SLC27A4
   MetaNetX MNXR99460

2355. Transport of 15-Tetracosenoate, Diffusion
   ATP [cytosol] + H2O [cytosol] + nervonic acid [extracellular] => ADP [cytosol] + H+ [cytosol] + nervonic acid [cytosol] + Pi [cytosol]
   Genes: SLC27A5 or SLC27A6 or SLC27A1 or SLC27A2 or SLC27A3 or SLC27A4
   Evidence: PMID 16868315, 17901542, 16357361, 17495600 Closed in the default model.

2356. MAR09785
   nonadecylic acid [lysosome] => nonadecylic acid [cytosol] Closed in the default model.

2357. MAR00281
   ATP [cytosol] + H2O [cytosol] + nonadecylic acid [cytosol] => ADP [cytosol] + H+ [cytosol] + nonadecylic acid [extracellular] + Pi [cytosol]
   Genes: ABCA1

2358. MAR00278
   nonadecylic acid [extracellular] => nonadecylic acid [cytosol]
   Genes: SLC27A6 or FABP3 or SLC27A1 or CD36 or SLC27A3 or FABP2 or FABP1 or FABP7 or FABP5 or SLC27A4 or FABP6 or FABP4 or FABP12 or FABP9

2359. MAR09786
   oleate [lysosome] => oleate [cytosol] Closed in the default model.

2360. MAR00265
   ATP [cytosol] + H2O [cytosol] + oleate [cytosol] => ADP [cytosol] + H+ [cytosol] + oleate [extracellular] + Pi [cytosol]
   Genes: ABCA1
   Evidence: PMID 16858612
   MetaNetX MNXR105488

2361. MAR00262
   oleate [extracellular] => oleate [cytosol]
   Genes: SLC27A6 or FABP3 or SLC27A1 or CD36 or SLC27A3 or FABP2 or FABP1 or FABP7 or FABP5 or SLC27A4 or FABP6 or FABP4 or FABP12 or FABP9
   Evidence: PMID 12883891, 12856180, 11023036, 1554704, 18021224, 4553030, 793184, 8725559, 8781017, 12739169
   MetaNetX MNXR99110 Closed in the default model.

2362. MAR08940, EC 6.2.1.-
   Na+ [extracellular] + oleate [extracellular] => Na+ [cytosol] + oleate [cytosol]
   Genes: SLC27A6 or SLC27A1 or SLC27A3 or SLC27A4
   MetaNetX MNXR99453 Closed in the default model.

2363. Uptake of Octadecenoate
   ATP [cytosol] + CoA [cytosol] + oleate [extracellular] => AMP [cytosol] + oleoyl-CoA [cytosol] + PPi [cytosol]
   Genes: SLC27A4
   Evidence: PMID 10518211, 20086080, 12856180, 26635907
   MetaNetX MNXR102175 Closed in the default model.

2364. Fatty Acid Intracellular Transport
   oleoyl-CoA [cytosol] <=> oleoyl-CoA [peroxisome]
   MetaNetX MNXR102156

2365. Postulated Transport Reaction, EC 2.3.1.86
   oleoyl-CoA [cytosol] <=> oleoyl-CoA [mitochondria]
   MetaNetX MNXR102156

2366. MAR09787
   omega-3-arachidonic acid [lysosome] => omega-3-arachidonic acid [cytosol] Closed in the default model.

2367. MAR00359
   ATP [cytosol] + H2O [cytosol] + omega-3-arachidonic acid [cytosol] => ADP [cytosol] + H+ [cytosol] + omega-3-arachidonic acid [extracellular] + Pi [cytosol]
   Genes: ABCA1

2368. MAR00356
   omega-3-arachidonic acid [extracellular] => omega-3-arachidonic acid [cytosol]
   Genes: SLC27A6 or FABP3 or SLC27A1 or CD36 or SLC27A3 or FABP2 or FABP1 or FABP7 or FABP5 or SLC27A4 or FABP6 or FABP4 or FABP12 or FABP9

2369. MAR09788
   palmitate [lysosome] => palmitate [cytosol] Closed in the default model.

2370. MAR09789
   palmitolate [lysosome] => palmitolate [cytosol] Closed in the default model.

2371. MAR09790
   pentadecylic acid [lysosome] => pentadecylic acid [cytosol] Closed in the default model.

2372. MAR00215
   ATP [cytosol] + H2O [cytosol] + pentadecylic acid [cytosol] => ADP [cytosol] + H+ [cytosol] + pentadecylic acid [extracellular] + Pi [cytosol]
   Genes: ABCA1

2373. MAR00212
   pentadecylic acid [extracellular] => pentadecylic acid [cytosol]
   Genes: SLC27A6 or FABP3 or SLC27A1 or CD36 or SLC27A3 or FABP2 or FABP1 or FABP7 or FABP5 or SLC27A4 or FABP6 or FABP4 or FABP12 or FABP9

2374. MAR09791
   physeteric acid [lysosome] => physeteric acid [cytosol] Closed in the default model.

2375. MAR00211
   ATP [cytosol] + H2O [cytosol] + physeteric acid [cytosol] => ADP [cytosol] + H+ [cytosol] + physeteric acid [extracellular] + Pi [cytosol]
   Genes: ABCA1

2376. MAR00208
   physeteric acid [extracellular] => physeteric acid [cytosol]
   Genes: SLC27A6 or FABP3 or SLC27A1 or CD36 or SLC27A3 or FABP2 or FABP1 or FABP7 or FABP5 or SLC27A4 or FABP6 or FABP4 or FABP12 or FABP9 Closed in the default model.

2377. MAR09792
   stearate [lysosome] => stearate [cytosol] Closed in the default model.

2378. MAR00253
   ATP [cytosol] + H2O [cytosol] + stearate [cytosol] => ADP [cytosol] + H+ [cytosol] + Pi [cytosol] + stearate [extracellular]
   Genes: ABCA1
   Evidence: PMID 16858612
   MetaNetX MNXR105489

2379. MAR00248
   stearate [extracellular] => stearate [cytosol]
   Genes: SLC27A6 or FABP3 or SLC27A1 or CD36 or SLC27A3 or FABP2 or FABP1 or FABP7 or FABP5 or SLC27A4 or FABP6 or FABP4 or FABP12 or FABP9
   Evidence: PMID 12883891, 12856180, 11023036, 1554704, 18021224, 4553030, 793184, 8725559, 8781017, 12739169
   MetaNetX MNXR104604 Closed in the default model.

2380. MAR08941, EC 6.2.1.-
   Na+ [extracellular] + stearate [extracellular] => Na+ [cytosol] + stearate [cytosol]
   Genes: SLC27A6 or SLC27A1 or SLC27A3 or SLC27A4
   MetaNetX MNXR99454 Closed in the default model.

2381. Uptake of Octadecanoate (N-C18:0)
   ATP [cytosol] + CoA [cytosol] + stearate [extracellular] => AMP [cytosol] + PPi [cytosol] + stearoyl-CoA [cytosol]
   Evidence: PMID 10518211, 20086080, 12856180, 26635907
   MetaNetX MNXR102141 Closed in the default model.

2382. Fatty Acid Intracellular Transport, EC 2.4.99.7
   stearoyl-CoA [cytosol] <=> stearoyl-CoA [peroxisome]
   MetaNetX MNXR104598

2383. Transport of Stearoyl Coenzyme A from Cytosol to Peroxisomes
   ATP [cytosol] + H2O [cytosol] + stearoyl-CoA [cytosol] => ADP [cytosol] + H+ [cytosol] + Pi [cytosol] + stearoyl-CoA [peroxisome]
   Genes: ABCD1
   MetaNetX MNXR104597

2384. MAR09793
   stearidonic acid [lysosome] => stearidonic acid [cytosol]
   Genes: SLC27A5 Closed in the default model.

2385. MAR00355
   ATP [cytosol] + H2O [cytosol] + stearidonic acid [cytosol] => ADP [cytosol] + H+ [cytosol] + Pi [cytosol] + stearidonic acid [extracellular]
   Genes: ABCA1

2386. MAR00352
   stearidonic acid [extracellular] => stearidonic acid [cytosol]
   Genes: SLC27A6 or FABP3 or SLC27A1 or CD36 or SLC27A3 or FABP2 or FABP1 or FABP7 or FABP5 or SLC27A4 or FABP6 or FABP4 or FABP12 or FABP9 Closed in the default model.

2387. MAR09794
   tricosanoic acid [lysosome] => tricosanoic acid [cytosol] Closed in the default model.

2388. MAR00329
   ATP [cytosol] + H2O [cytosol] + tricosanoic acid [cytosol] => ADP [cytosol] + H+ [cytosol] + Pi [cytosol] + tricosanoic acid [extracellular]
   Genes: ABCA1

2389. MAR00326
   tricosanoic acid [extracellular] => tricosanoic acid [cytosol]
   Genes: SLC27A6 or FABP3 or SLC27A1 or CD36 or SLC27A3 or FABP2 or FABP1 or FABP7 or FABP5 or SLC27A4 or FABP6 or FABP4 or FABP12 or FABP9 Closed in the default model.

2390. MAR09795
   tridecylic acid [lysosome] => tridecylic acid [cytosol] Closed in the default model.

2391. MAR00194
   ATP [cytosol] + H2O [cytosol] + tridecylic acid [cytosol] => ADP [cytosol] + H+ [cytosol] + Pi [cytosol] + tridecylic acid [extracellular]
   Genes: ABCA1

2392. MAR00191
   tridecylic acid [extracellular] => tridecylic acid [cytosol]
   Genes: SLC27A6 or FABP3 or SLC27A1 or CD36 or SLC27A3 or FABP2 or FABP1 or FABP7 or FABP5 or SLC27A4 or FABP6 or FABP4 or FABP12 or FABP9

2393. MAR09796
   ximenic acid [lysosome] => ximenic acid [cytosol] Closed in the default model.

2394. MAR00347
   ATP [cytosol] + H2O [cytosol] + ximenic acid [cytosol] => ADP [cytosol] + H+ [cytosol] + Pi [cytosol] + ximenic acid [extracellular]
   Genes: ABCA1

2395. MAR00344
   ximenic acid [extracellular] => ximenic acid [cytosol]
   Genes: SLC27A6 or FABP3 or SLC27A1 or CD36 or SLC27A3 or FABP2 or FABP1 or FABP7 or FABP5 or SLC27A4 or FABP6 or FABP4 or FABP12 or FABP9

2396. MAR00731
   ceramide pool [cytosol] => ceramide pool [Golgi apparatus]
   Genes: CERT1

2397. MAR00732
   CoA [cytosol] <=> CoA [Golgi apparatus]
   MetaNetX MNXR96815

2398. MAR00918
   UDP-galactose [cytosol] + UMP [Golgi apparatus] <=> UDP-galactose [Golgi apparatus] + UMP [cytosol]
   Genes: SLC35A3 or SLC35D2 or SLC35B4 or SLC35D2-HSD17B3
   MetaNetX MNXR105067

2399. MAR07715
   UMP [cytosol] <=> UMP [lysosome]
   Rhea 27929, 27926

2400. MAR07204
   UDP-glucuronate [cytosol] + UMP [Golgi apparatus] <=> UDP-glucuronate [Golgi apparatus] + UMP [cytosol]
   MetaNetX MNXR105065

2401. MAR07433
   UDP-N-acetyl-D-galactosamine [cytosol] + UMP [Golgi apparatus] <=> UDP-N-acetyl-D-galactosamine [Golgi apparatus] + UMP [cytosol]
   Genes: SLC35A2
   MetaNetX MNXR105081

2402. MAR07434
   UDP-N-acetylglucosamine [cytosol] + UMP [Golgi apparatus] <=> UDP-N-acetylglucosamine [Golgi apparatus] + UMP [cytosol]
   Genes: SLC35D2 or SLC35D2-HSD17B3
   MetaNetX MNXR105086

2403. MAR04879
   UDP-glucose [cytosol] + UMP [endoplasmic reticulum] <=> UDP-glucose [endoplasmic reticulum] + UMP [cytosol]
   Evidence: PMID 9759482
   MetaNetX MNXR105067

2404. MAR04880
   UDP-glucuronate [cytosol] + UMP [endoplasmic reticulum] <=> UDP-glucuronate [endoplasmic reticulum] + UMP [cytosol]
   Genes: SLC35D1
   Evidence: PMID 9759482
   MetaNetX MNXR105065

2405. MAR08859
   UMP [cytosol] => UMP [endoplasmic reticulum]
   Rhea 27929, 27926; MetaNetX MNXR105127 Closed in the default model.

2406. MAR04881
   UDP-N-acetylglucosamine [cytosol] + UMP [endoplasmic reticulum] => UDP-N-acetylglucosamine [endoplasmic reticulum] + UMP [cytosol]
   Genes: SLC35D2 or SLC35D2-HSD17B3
   Evidence: PMID 12759756, 17466261, 9759482
   MetaNetX MNXR105086

2407. MAR06385
   UDP-galactose [cytosol] + UMP [endoplasmic reticulum] => UDP-galactose [endoplasmic reticulum] + UMP [cytosol]
   Genes: SLC35A2
   Evidence: PMID 12759756
   MetaNetX MNXR105062

2408. MAR04892
   H2O [cytosol] <=> H2O [Golgi apparatus]
   Rhea 29670, 29667; MetaNetX MNXR98641

2409. MAR04955
   disialyl-T antigen [Golgi apparatus] => disialyl-T antigen [cytosol] Closed in the default model.

2410. MAR07173
   disialyl-T antigen [cytosol] => disialyl-T antigen [extracellular] Closed in the default model.

2411. MAR07201
   Xyl-L-Ser-[protein] [endoplasmic reticulum] => Xyl-L-Ser-[protein] [Golgi apparatus]
   MetaNetX MNXR105244

2412. MAR07431
   [protein]-L-serine [cytosol] => [protein]-L-serine [Golgi apparatus] Closed in the default model.

2413. MAR07437
   sialyl-Tn antigen [Golgi apparatus] => sialyl-Tn antigen [cytosol] Closed in the default model.

2414. MAR07184
   sialyl-Tn antigen [cytosol] => sialyl-Tn antigen [extracellular] Closed in the default model.

2415. MAR07693
   CMP [Golgi apparatus] + CMP-N-acetylneuraminate [cytosol] <=> CMP [cytosol] + CMP-N-acetylneuraminate [Golgi apparatus]
   Genes: SLC35A1
   MetaNetX MNXR96801

2416. MAR07740
   PAPS [cytosol] <=> PAPS [Golgi apparatus]
   Genes: SLC35B2
   MetaNetX MNXR102380

2417. MAR07743
   GDP [cytosol] + H+ [cytosol] <=> GDP [Golgi apparatus] + H+ [Golgi apparatus]
   Genes: KPNA6 or XPO7 or XPO6

2418. MAR07793
   H+ [cytosol] => H+ [Golgi apparatus]
   Rhea 34982, 34979; MetaNetX MNXR100765 Closed in the default model.

2419. MAR08084
   cGMP [cytosol] => cGMP [Golgi apparatus] Closed in the default model.

2420. MAR08086
   cAMP [cytosol] => cAMP [Golgi apparatus] Closed in the default model.

2421. MAR08153
   gal-glcnac-gal-globoside [cytosol] => gal-glcnac-gal-globoside [Golgi apparatus]
   MetaNetX MNXR99935 Closed in the default model.

2422. MAR08157
   sialyl(1,3)-sialyl(2,6)-galactosylgloboside [cytosol] <=> sialyl(1,3)-sialyl(2,6)-galactosylgloboside [Golgi apparatus]
   MetaNetX MNXR95280

2423. MAR08160
   sialyl(2,3)-sialyl(2,6)-galactosylgloboside [cytosol] <=> sialyl(2,3)-sialyl(2,6)-galactosylgloboside [Golgi apparatus]
   MetaNetX MNXR95282

2424. MAR08163
   disialylgalactosylgloboside [cytosol] <=> disialylgalactosylgloboside [Golgi apparatus]
   MetaNetX MNXR95286

2425. MAR08195
   beta-GalNAc-globoside [cytosol] => beta-GalNAc-globoside [Golgi apparatus]
   MetaNetX MNXR95254 Closed in the default model.

2426. MAR08199
   alpha-GalNAc-globoside [cytosol] <=> alpha-GalNAc-globoside [Golgi apparatus]
   MetaNetX MNXR95231

2427. MAR08205
   D-galactosyl-N-acylsphingosine [cytosol] <=> D-galactosyl-N-acylsphingosine [Golgi apparatus]
   MetaNetX MNXR100014

2428. MAR08207
   sulfatide galactocerebroside [cytosol] <=> sulfatide galactocerebroside [Golgi apparatus]
   MetaNetX MNXR104359

2429. MAR08213
   digalactosylceramidesulfate [cytosol] => digalactosylceramidesulfate [Golgi apparatus]
   MetaNetX MNXR97466 Closed in the default model.

2430. MAR08215
   digalactosylceramide [cytosol] => digalactosylceramide [Golgi apparatus]
   MetaNetX MNXR97482 Closed in the default model.

2431. MAR08222
   fucosyl-galactosylgloboside [cytosol] => fucosyl-galactosylgloboside [Golgi apparatus]
   MetaNetX MNXR99705 Closed in the default model.

2432. MAR08230
   9-O-acetylated-GD3 [cytosol] <=> 9-O-acetylated-GD3 [Golgi apparatus]
   MetaNetX MNXR102104

2433. MAR08232
   9-O-acetylated-GT3 [cytosol] <=> 9-O-acetylated-GT3 [Golgi apparatus]
   MetaNetX MNXR102106

2434. MAR08241
   SM pool [cytosol] <=> SM pool [Golgi apparatus]
   MetaNetX MNXR104488

2435. Vesicle Transport of Sphingomyelin from Golgi to Extracellular
   SM pool [Golgi apparatus] => SM pool [extracellular] Closed in the default model.

2436. Endocytosis of Sphingomyelin
   ATP [lysosome] + H2O [lysosome] + SM pool [extracellular] => ADP [lysosome] + H+ [lysosome] + Pi [lysosome] + SM pool [lysosome] Closed in the default model.

2437. MAR08252
   galgalgalthcrm heparan sulfate [cytosol] => galgalgalthcrm heparan sulfate [Golgi apparatus]
   MetaNetX MNXR99974 Closed in the default model.

2438. MAR08265
   fucacgalfucgalacglcgalgluside heparan sulfate [cytosol] <=> fucacgalfucgalacglcgalgluside heparan sulfate [Golgi apparatus]
   MetaNetX MNXR99685

2439. MAR08269
   fucgalfucgalacglcgalgluside heparan sulfate [cytosol] <=> fucgalfucgalacglcgalgluside heparan sulfate [Golgi apparatus]
   MetaNetX MNXR99700

2440. MAR08272
   glycolipid [cytosol] <=> glycolipid [Golgi apparatus]
   MetaNetX MNXR99680

2441. MAR08282
   galfuc12gal14acglcgalgluside heparan sulfate [cytosol] <=> galfuc12gal14acglcgalgluside heparan sulfate [Golgi apparatus]
   MetaNetX MNXR99968

2442. MAR08289
   type III A glycolipid [cytosol] <=> type III A glycolipid [Golgi apparatus]
   MetaNetX MNXR95237

2443. MAR08296
   type IIIAb [cytosol] <=> type IIIAb [Golgi apparatus]
   MetaNetX MNXR95239

2444. MAR08299
   galfucgalacglcgal14acglcgalgluside heparan sulfate [cytosol] => galfucgalacglcgal14acglcgalgluside heparan sulfate [Golgi apparatus]
   MetaNetX MNXR99970 Closed in the default model.

2445. Blood Group Intracellular Transport, EC 3.2.1.23
   galfucgalacglcgal14acglcgalgluside heparan sulfate [Golgi apparatus] <=> G00083 [cytosol]
   MetaNetX MNXR99968

2446. MAR09646
   G00083 [cytosol] <=> G00083 [extracellular]

2447. MAR08303
   galgalfucfucgalacglcgalacglcgal14acglcgalgluside heparan sulfate [cytosol] <=> galgalfucfucgalacglcgalacglcgal14acglcgalgluside heparan sulfate [Golgi apparatus]
   MetaNetX MNXR99972

2448. MAR08310
   fucfucfucgalacglc13galacglcgal14acglcgalgluside heparan sulfate [cytosol] <=> fucfucfucgalacglc13galacglcgal14acglcgalgluside heparan sulfate [Golgi apparatus]
   MetaNetX MNXR99694

2449. MAR08312
   fucfuc132galacglcgal14acglcgalgluside heparan sulfate [cytosol] => fucfuc132galacglcgal14acglcgalgluside heparan sulfate [Golgi apparatus]
   MetaNetX MNXR99692 Closed in the default model.

2450. MAR08314
   fucfucfucgalacglcgal14acglcgalgluside heparan sulfate [cytosol] => fucfucfucgalacglcgal14acglcgalgluside heparan sulfate [Golgi apparatus]
   MetaNetX MNXR99696 Closed in the default model.

2451. MAR08320
   IV3Neu5Ac,III4Fuc-Lc4Cer [cytosol] <=> IV3Neu5Ac,III4Fuc-Lc4Cer [Golgi apparatus]
   MetaNetX MNXR99686

2452. MAR08323
   lacto-N-fucopentaosyl-III-ceramide [cytosol] => lacto-N-fucopentaosyl-III-ceramide [Golgi apparatus]
   MetaNetX MNXR99698 Closed in the default model.

2453. MAR08328
   3,8-LD1 [cytosol] => 3,8-LD1 [Golgi apparatus]
   MetaNetX MNXR95284 Closed in the default model.

2454. MAR08335
   III3Fuc-nLc6Cer [cytosol] => III3Fuc-nLc6Cer [Golgi apparatus]
   MetaNetX MNXR99676 Closed in the default model.

2455. MAR08338
   VI3NeuAc-nLc6Cer [cytosol] => VI3NeuAc-nLc6Cer [Golgi apparatus]
   MetaNetX MNXR95293 Closed in the default model.

2456. MAR08793
   PAP [Golgi apparatus] => PAP [cytosol]
   MetaNetX MNXR102382

2457. MAR08834
   Pi [Golgi apparatus] => Pi [cytosol]
   MetaNetX MNXR102871

2458. MAR08874
   IV3NeuAc,III3Fuc-nLc4Cer [cytosol] => IV3NeuAc,III3Fuc-nLc4Cer [Golgi apparatus]
   MetaNetX MNXR99684 Closed in the default model.

2459. MAR08880
   GD1beta [cytosol] <=> GD1beta [Golgi apparatus]
   MetaNetX MNXR100081

2460. MAR08882
   GD1c [cytosol] => GD1c [Golgi apparatus]
   MetaNetX MNXR100084 Closed in the default model.

2461. MAR08895
   GP1calpha [cytosol] <=> GP1calpha [Golgi apparatus]
   MetaNetX MNXR100394

2462. MAR08897
   GP1c [cytosol] => GP1c [Golgi apparatus]
   MetaNetX MNXR100396 Closed in the default model.

2463. MAR08900
   GQ1balpha [cytosol] <=> GQ1balpha [Golgi apparatus]
   MetaNetX MNXR100424

2464. MAR08902
   GQ1b [cytosol] <=> GQ1b [Golgi apparatus]
   MetaNetX MNXR100426

2465. MAR08904
   GT1a [cytosol] => GT1a [Golgi apparatus]
   MetaNetX MNXR100439 Closed in the default model.

2466. MAR08920
   mannose [Golgi apparatus] => mannose [cytosol]
   MetaNetX MNXR101402

2467. MAR09665
   AMP [Golgi apparatus] => AMP [cytosol] Closed in the default model.

2468. MAR09666
   phosphatidate-LD-PC pool [Golgi apparatus] => phosphatidate-LD-PC pool [cytosol] Closed in the default model.

2469. phosphatidate-LD-PC pool transport(Cytosol to Mitochondria)
   phosphatidate-LD-PC pool [cytosol] => phosphatidate-LD-PC pool [mitochondria] Closed in the default model.

2470. MAR09667
   n5m2masn [Golgi apparatus] <=> n5m2masn [cytosol]

2471. MAR09648
   n5m2masn [cytosol] <=> n5m2masn [extracellular]

2472. MAR09668
   glcnac-alpha-1,4-core 2 [Golgi apparatus] => glcnac-alpha-1,4-core 2 [cytosol] Closed in the default model.

2473. MAR09655
   glcnac-alpha-1,4-core 2 [cytosol] => glcnac-alpha-1,4-core 2 [extracellular] Closed in the default model.

2474. MAR09669
   core 5 [Golgi apparatus] => core 5 [cytosol] Closed in the default model.

2475. MAR09660
   core 5 [cytosol] => core 5 [extracellular] Closed in the default model.

2476. MAR09670
   core 7 [Golgi apparatus] => core 7 [cytosol] Closed in the default model.

2477. MAR09661
   core 7 [cytosol] => core 7 [extracellular] Closed in the default model.

2478. MAR09671
   core 8 [Golgi apparatus] => core 8 [cytosol] Closed in the default model.

2479. MAR09662
   core 8 [cytosol] => core 8 [extracellular] Closed in the default model.

2480. MAR07182
   G00032 [Golgi apparatus] => G00032 [extracellular]

2481. MAR07330
   G00022 [Golgi apparatus] => G00022 [extracellular]

2482. MAR07307
   (alpha-D-mannosyl)8-beta-D-mannosyl-diacetylchitobiosyl-L-asparagine (protein) [endoplasmic reticulum] => (alpha-D-mannosyl)8-beta-D-mannosyl-diacetylchitobiosyl-L-asparagine (protein) [Golgi apparatus]
   MetaNetX MNXR101324

2483. MAR01809
   5beta-cholestan-3alpha,7alpha,12alpha-triol [cytosol] <=> 5beta-cholestan-3alpha,7alpha,12alpha-triol [endoplasmic reticulum]
   MetaNetX MNXR105242

2484. MAR00730
   ceramide pool [cytosol] <=> ceramide pool [endoplasmic reticulum]
   Genes: VAPA or CERT1 or VAPB or CSNK1G2 or PPM1L or PRKD1
   Evidence: PMID 10856719
   MetaNetX MNXR96644

2485. MAR00768
   glucosylceramide pool [cytosol] => glucosylceramide pool [endoplasmic reticulum]
   Genes: CERT1
   Evidence: PMID 10856719

2486. MAR00771
   SM pool [cytosol] => SM pool [endoplasmic reticulum]
   MetaNetX MNXR104488 Closed in the default model.

2487. MAR00966
   5(S)-HETE [cytosol] => 5(S)-HETE [endoplasmic reticulum] Closed in the default model.

2488. MAR01143
   5-oxo-6-trans-LTB4 [cytosol] <=> 5-oxo-6-trans-LTB4 [endoplasmic reticulum]

2489. MAR01189
   5-oxo-(6E)-12-epi-LTB4 [cytosol] => 5-oxo-(6E)-12-epi-LTB4 [endoplasmic reticulum] Closed in the default model.

2490. MAR01240
   10,11-dihydro-20-trihydroxy-LTB4 [endoplasmic reticulum] => 10,11-dihydro-20-trihydroxy-LTB4 [cytosol]

2491. MAR01252
   20-CoA-20-oxo-LTB4 [cytosol] <=> 20-CoA-20-oxo-LTB4 [endoplasmic reticulum]

2492. MAR01269
   10,11-dihydro-LTB4-CoA [cytosol] => 10,11-dihydro-LTB4-CoA [endoplasmic reticulum]

2493. MAR01392, EC 1.14.99.1
   2 H+ [cytosol] + prostaglandin G1 [cytosol] => H2O [endoplasmic reticulum] + prostaglandin H1 [cytosol]
   Genes: PTGS2 or PTGS1 Closed in the default model.

2494. MAR01937
   pregnenolone [cytosol] => pregnenolone [endoplasmic reticulum] Closed in the default model.

2495. MAR01998
   cortisol [cytosol] <=> cortisol [endoplasmic reticulum]

2496. MAR02039
   estrone [cytosol] <=> estrone [endoplasmic reticulum]

2497. MAR02066
   estrone-2,3-quinone [cytosol] <=> estrone-2,3-quinone [endoplasmic reticulum]

2498. MAR02081
   estrone-3,4-quinone [cytosol] <=> estrone-3,4-quinone [endoplasmic reticulum]

2499. MAR02092
   17beta-estradiol-3,4-quinone [cytosol] <=> 17beta-estradiol-3,4-quinone [endoplasmic reticulum]

2500. MAR02103
   17beta-estradiol-2,3-quinone [cytosol] <=> 17beta-estradiol-2,3-quinone [endoplasmic reticulum]

2501. MAR02554
   leukotriene B5 [cytosol] <=> leukotriene B5 [endoplasmic reticulum]

2502. MAR03953
   6-phospho-D-gluconate [cytosol] <=> 6-phospho-D-gluconate [endoplasmic reticulum]

2503. MAR04846
   AMP [cytosol] + ATP [endoplasmic reticulum] => AMP [endoplasmic reticulum] + ATP [cytosol]
   Evidence: PMID 14598172, 18406340, 9759482
   MetaNetX MNXR96124 Closed in the default model.

2504. MAR04856
   glucose-6-phosphate [cytosol] <=> glucose-6-phosphate [endoplasmic reticulum]
   Genes: GPI or SLC37A4
   Evidence: PMID 11879177, 12062448
   KEGG R02739; MetaNetX MNXR99911, MNXR99915

2505. MAR04876
   ribose-5-phosphate [cytosol] <=> ribose-5-phosphate [endoplasmic reticulum]
   MetaNetX MNXR103411

2506. MAR04877
   ribulose-5-phosphate [cytosol] <=> ribulose-5-phosphate [endoplasmic reticulum]
   Evidence: PMID 16756494
   MetaNetX MNXR105400

2507. MAR04878
   UDP-glucose [cytosol] => UDP-glucose [endoplasmic reticulum]
   Evidence: PMID 7050120
   MetaNetX MNXR105071 Closed in the default model.

2508. MAR04883
   H2O [cytosol] => H2O [endoplasmic reticulum]
   Evidence: PMID 3888072, 4684694
   Rhea 29670, 29667; MetaNetX MNXR98641 Closed in the default model.

2509. MAR04894
   O2 [cytosol] <=> O2 [endoplasmic reticulum]
   MetaNetX MNXR102090

2510. MAR04906
   ADP [endoplasmic reticulum] + ATP [cytosol] => ADP [cytosol] + ATP [endoplasmic reticulum]
   Genes: NME1-NME2 or NME3 or NME4 or NME5 or NME7 or AK9 or NME6 or NME1 or NME2
   Evidence: PMID 1459, 18406340, 8132483, 14598172
   KEGG R00124; MetaNetX MNXR96123

2511. MAR04913
   CoA [cytosol] => CoA [endoplasmic reticulum]
   Evidence: PMID 14598172
   MetaNetX MNXR96815 Closed in the default model.

2512. MAR04917
   CO2 [cytosol] <=> CO2 [endoplasmic reticulum]
   Evidence: PMID 3888072, 911815
   MetaNetX MNXR96810

2513. MAR04941
   CMP [cytosol] <=> CMP [endoplasmic reticulum]
   Evidence: PMID 7325681

2514. MAR05012
   N-acetyl-D-mannosamine [endoplasmic reticulum] => N-acetyl-D-mannosamine [extracellular]
   MetaNetX MNXR95277

2515. MAR05205
   apoA1 [cytosol] => apoA1 [endoplasmic reticulum]
   Evidence: PMID 12006608
   MetaNetX MNXR105391

2516. MAR05245
   VLDL [endoplasmic reticulum] => VLDL [extracellular] Closed in the default model.

2517. MAR00006, EC 3.1.1.34, 3.1.1.23
   VLDL => 10385 TAG-VLDL pool + VLDL remnant  (extracellular)
   Genes: MGLL or ABHD12 or SDC1 or HSPG2 or ABHD6 or LPL or GPIHBP1 Closed in the default model.

2518. MAR00007, EC 3.1.1.34
   H2O + TAG-VLDL pool => 1,2-diacylglycerol-VLDL pool + fatty acid-VLDL pool  (extracellular)
   Genes: LPL
   KEGG R02250 Closed in the default model.

2519. MAR00008, EC 3.1.1.34
   1,2-diacylglycerol-VLDL pool + H2O => 1-acylglycerol-VLDL pool + fatty acid-VLDL pool  (extracellular)
   Genes: LPL
   KEGG R02687 Closed in the default model.

2520. MAR00009
   1-acylglycerol-VLDL pool [extracellular] => 1-acylglycerol-VLDL pool [cytosol]

2521. Triacylglycerol Transport, EC 3.1.6.2
   TAG-VLDL pool [extracellular] => TAG-VLDL pool [cytosol]
   MetaNetX MNXR104712 Closed in the default model.

2522. Export of Triglyceride
   TAG-VLDL pool [cytosol] => TAG-VLDL pool [extracellular] Closed in the default model.

2523. TAG-VLDL pool transport (Cytosol to Endoplasmic reticulum)
   TAG-VLDL pool [cytosol] => TAG-VLDL pool [endoplasmic reticulum] Closed in the default model.

2524. MAR05241
   VLDL remnant [extracellular] => VLDL remnant [lysosome]
   Genes: LDLR

2525. MAR05342
   H+ [cytosol] + Pi [cytosol] => H+ [endoplasmic reticulum] + Pi [endoplasmic reticulum]
   Genes: SLC17A7 or SLC17A3
   Evidence: PMID 8691743
   Rhea 29942, 29939; MetaNetX MNXR102871 Closed in the default model.

2526. MAR05347
   PPi [cytosol] => PPi [endoplasmic reticulum]
   Evidence: PMID 3031070, 6253473
   MetaNetX MNXR103112 Closed in the default model.

2527. MAR05354
   CDP-choline [cytosol] => CDP-choline [endoplasmic reticulum]
   MetaNetX MNXR105436 Closed in the default model.

2528. MAR06386
   glucose-6-phosphate [cytosol] + Pi [endoplasmic reticulum] => glucose-6-phosphate [endoplasmic reticulum] + Pi [cytosol]
   Genes: SLC37A4
   Evidence: PMID 12811562
   MetaNetX MNXR99914

2529. MAR06387
   Na+ [cytosol] + Pi [cytosol] => Na+ [endoplasmic reticulum] + Pi [endoplasmic reticulum]
   Evidence: PMID 17466261
   MetaNetX MNXR102849 Closed in the default model.

2530. MAR06388
   Pi [endoplasmic reticulum] + PPi [cytosol] => Pi [cytosol] + PPi [endoplasmic reticulum]
   Evidence: PMID 8691743
   MetaNetX MNXR106329 Closed in the default model.

2531. MAR06425
   alpha-tocotrienol [cytosol] => alpha-tocotrienol [endoplasmic reticulum] Closed in the default model.

2532. MAR06430
   13-carboxy-alpha-tocotrienol [endoplasmic reticulum] => 13-carboxy-alpha-tocotrienol [cytosol] Closed in the default model.

2533. MAR06431
   13-carboxy-alpha-tocotrienol [cytosol] => 13-carboxy-alpha-tocotrienol [mitochondria]

2534. MAR06445
   13-carboxy-gamma-tocotrienol [endoplasmic reticulum] => 13-carboxy-gamma-tocotrienol [cytosol] Closed in the default model.

2535. MAR06446
   13-carboxy-gamma-tocotrienol [cytosol] => 13-carboxy-gamma-tocotrienol [mitochondria]

2536. MAR06463
   gamma-tocopherol [cytosol] => gamma-tocopherol [endoplasmic reticulum] Closed in the default model.

2537. MAR06468
   13-carboxy-gamma-tocopherol [cytosol] => 13-carboxy-gamma-tocopherol [endoplasmic reticulum] Closed in the default model.

2538. MAR06475
   alpha-tocopherol [cytosol] => alpha-tocopherol [endoplasmic reticulum] Closed in the default model.

2539. MAR06480
   13-carboxy-alpha-tocopherol [endoplasmic reticulum] => 13-carboxy-alpha-tocopherol [cytosol] Closed in the default model.

2540. MAR06481
   13-carboxy-alpha-tocopherol [cytosol] => 13-carboxy-alpha-tocopherol [mitochondria]

2541. MAR07257
   dolichyl-phosphate [endoplasmic reticulum] => dolichyl-phosphate [cytosol]
   MetaNetX MNXR97746

2542. MAR07262
   dolichol [cytosol] <=> dolichol [endoplasmic reticulum]
   MetaNetX MNXR97703

2543. MAR07272
   dolichyl-phosphate-D-mannose [cytosol] => dolichyl-phosphate-D-mannose [endoplasmic reticulum]
   MetaNetX MNXR97709

2544. MAR07273
   G00006 [cytosol] => G00006 [endoplasmic reticulum]

2545. MAR07766
   SAM [cytosol] => SAM [endoplasmic reticulum]
   MetaNetX MNXR95809 Closed in the default model.

2546. MAR07768
   SAH [cytosol] => SAH [endoplasmic reticulum]
   MetaNetX MNXR95626 Closed in the default model.

2547. MAR07772
   NAD+ [endoplasmic reticulum] => NAD+ [cytosol]
   MetaNetX MNXR101900 Closed in the default model.

2548. MAR07776
   NADH [cytosol] => NADH [endoplasmic reticulum]
   MetaNetX MNXR101881 Closed in the default model.

2549. MAR07778
   NADP+ [endoplasmic reticulum] => NADP+ [cytosol]
   MetaNetX MNXR101896 Closed in the default model.

2550. MAR07780
   NADPH [cytosol] => NADPH [endoplasmic reticulum]
   MetaNetX MNXR101894 Closed in the default model.

2551. MAR07789
   FADH2 [cytosol] => FADH2 [endoplasmic reticulum]
   MetaNetX MNXR99212

2552. MAR07791
   FAD [endoplasmic reticulum] => FAD [cytosol]
   MetaNetX MNXR99217

2553. MAR07929
   11-deoxycortisol [cytosol] => 11-deoxycortisol [endoplasmic reticulum]
   MetaNetX MNXR94673 Closed in the default model.

2554. MAR07933
   11-deoxycorticosterone [cytosol] => 11-deoxycorticosterone [endoplasmic reticulum]
   MetaNetX MNXR94674 Closed in the default model.

2555. MAR07947
   pregnenolone sulfate [cytosol] => pregnenolone sulfate [endoplasmic reticulum] Closed in the default model.

2556. MAR07953
   dehydroepiandrosterone [cytosol] <=> dehydroepiandrosterone [endoplasmic reticulum]
   MetaNetX MNXR97404

2557. MAR07956
   testosterone [cytosol] <=> testosterone [endoplasmic reticulum]
   MetaNetX MNXR104959

2558. MAR07960
   6beta-hydroxytestosterone [cytosol] => 6beta-hydroxytestosterone [endoplasmic reticulum]
   MetaNetX MNXR95098 Closed in the default model.

2559. MAR07963
   estrone-glucuronide [cytosol] => estrone-glucuronide [endoplasmic reticulum]
   MetaNetX MNXR97962 Closed in the default model.

2560. MAR07966
   androsterone-glucuronide [cytosol] <=> androsterone-glucuronide [endoplasmic reticulum]
   MetaNetX MNXR95837

2561. MAR07969
   estradiol-17beta [cytosol] => estradiol-17beta [endoplasmic reticulum]
   MetaNetX MNXR97957 Closed in the default model.

2562. MAR07981
   etiocholan-3alpha-ol-17-one 3-glucuronide [cytosol] <=> etiocholan-3alpha-ol-17-one 3-glucuronide [endoplasmic reticulum]
   MetaNetX MNXR95624

2563. MAR07983
   estriol [cytosol] <=> estriol [endoplasmic reticulum]
   MetaNetX MNXR97960

2564. MAR07985
   16-glucuronide-estriol [cytosol] <=> 16-glucuronide-estriol [endoplasmic reticulum]
   MetaNetX MNXR97959

2565. MAR07988
   5-alpha-dihydrotestosterone [cytosol] => 5-alpha-dihydrotestosterone [endoplasmic reticulum]
   MetaNetX MNXR95060 Closed in the default model.

2566. MAR07989
   5alpha-dihydrotestosterone-glucuronide [cytosol] <=> 5alpha-dihydrotestosterone-glucuronide [endoplasmic reticulum]
   MetaNetX MNXR95057

2567. MAR08030
   N6,N6,N6-trimethyl-L-lysine [endoplasmic reticulum] => N6,N6,N6-trimethyl-L-lysine [cytosol]
   MetaNetX MNXR104900

2568. Transport of N6, N6, N6-Trimethyl-L-Lysine, Diffusion
   N6,N6,N6-trimethyl-L-lysine [cytosol] <=> N6,N6,N6-trimethyl-L-lysine [extracellular]

2569. MAR08058
   ebastine [cytosol] => ebastine [endoplasmic reticulum]
   MetaNetX MNXR96687 Closed in the default model.

2570. MAR08060
   hydroxylated-ebastine [cytosol] => hydroxylated-ebastine [endoplasmic reticulum]
   MetaNetX MNXR97870 Closed in the default model.

2571. MAR08234
   sphingosine-1-phosphate [cytosol] => sphingosine-1-phosphate [endoplasmic reticulum]
   MetaNetX MNXR104490 Closed in the default model.

2572. MAR08236
   sphingosine [cytosol] => sphingosine [endoplasmic reticulum]
   MetaNetX MNXR104484 Closed in the default model.

2573. MAR08239
   sphinganine-1-phosphate [cytosol] => sphinganine-1-phosphate [endoplasmic reticulum]
   MetaNetX MNXR104482 Closed in the default model.

2574. MAR08347
   L-gulono-1,4-lactone [cytosol] => L-gulono-1,4-lactone [endoplasmic reticulum]
   MetaNetX MNXR100470 Closed in the default model.

2575. MAR08350
   D-glucurono-6,3-lactone [cytosol] <=> D-glucurono-6,3-lactone [endoplasmic reticulum]
   MetaNetX MNXR100149

2576. MAR08351
   L-gulonate [endoplasmic reticulum] => L-gulonate [cytosol]
   MetaNetX MNXR100474

2577. MAR08358
   acetaldehyde [cytosol] <=> acetaldehyde [endoplasmic reticulum]
   MetaNetX MNXR95212

2578. MAR08382
   glucosaminyl-acylphosphatidylinositol [cytosol] => glucosaminyl-acylphosphatidylinositol [endoplasmic reticulum]
   MetaNetX MNXR99926

2579. MAR08594
   androsterone [cytosol] <=> androsterone [endoplasmic reticulum]
   MetaNetX MNXR95838

2580. MAR08715
   retinoyl-glucuronide [endoplasmic reticulum] => retinoyl-glucuronide [cytosol]
   MetaNetX MNXR104009

2581. MAR08714
   retinoyl-glucuronide [cytosol] => retinoyl-glucuronide [extracellular]
   MetaNetX MNXR104009

2582. MAR08716
   13-cis-retinoate [cytosol] => 13-cis-retinoate [endoplasmic reticulum]
   MetaNetX MNXR103427 Closed in the default model.

2583. MAR08719
   13-cis-retinoyl-glucuronide [endoplasmic reticulum] => 13-cis-retinoyl-glucuronide [cytosol]
   MetaNetX MNXR104010 Closed in the default model.

2584. MAR08718
   13-cis-retinoyl-glucuronide [cytosol] => 13-cis-retinoyl-glucuronide [extracellular]
   MetaNetX MNXR104010

2585. MAR08851
   testosterone glucuronide [cytosol] <=> testosterone glucuronide [endoplasmic reticulum]
   MetaNetX MNXR104956

2586. MAR08855
   thromboxane A2 [cytosol] => thromboxane A2 [endoplasmic reticulum]
   MetaNetX MNXR104980 Closed in the default model.

2587. MAR08906
   4-hydroxy-17beta-estradiol [cytosol] => 4-hydroxy-17beta-estradiol [endoplasmic reticulum]
   MetaNetX MNXR100610 Closed in the default model.

2588. MAR08919
   mannose [endoplasmic reticulum] => mannose [cytosol]
   MetaNetX MNXR101402

2589. MAR09625
   1,2-diacylglycerol-LD-PE pool [endoplasmic reticulum] => 1,2-diacylglycerol-LD-PE pool [cytosol]

2590. MAR09626
   sulfate [endoplasmic reticulum] => sulfate [cytosol]
   Rhea 34986, 34983 Closed in the default model.

2591. MAR09627
   LacCer pool [endoplasmic reticulum] <=> LacCer pool [cytosol]

2592. MAR09640
   LacCer pool [cytosol] <=> LacCer pool [extracellular]

2593. MAR08202
   LacCer pool [cytosol] <=> LacCer pool [lysosome]
   MetaNetX MNXR99978

2594. MAR08145
   LacCer pool [cytosol] <=> LacCer pool [Golgi apparatus]
   MetaNetX MNXR99976

2595. MAR09628
   GSSG [endoplasmic reticulum] <=> GSSG [cytosol]

2596. Oxidized Glutathione Irreversible Active Transport (Rbc)
   ATP [cytosol] + GSSG [cytosol] + H2O [cytosol] => ADP [cytosol] + GSSG [extracellular] + H+ [cytosol] + Pi [cytosol]
   Evidence: PMID 21749716
   MetaNetX MNXR100444 Closed in the default model.

2597. MAR09629
   gpi_sig [endoplasmic reticulum] <=> gpi_sig [cytosol]

2598. MAR09635
   gpi_sig [cytosol] <=> gpi_sig [extracellular]

2599. MAR09630
   m3gacpail_prot heparan sulfate [endoplasmic reticulum] => m3gacpail_prot heparan sulfate [cytosol] Closed in the default model.

2600. MAR09658
   m3gacpail_prot heparan sulfate [cytosol] => m3gacpail_prot heparan sulfate [extracellular] Closed in the default model.

2601. MAR09631
   mem2emgacpail_prot heparan sulfate [endoplasmic reticulum] <=> mem2emgacpail_prot heparan sulfate [cytosol]

2602. MAR09663
   mem2emgacpail_prot heparan sulfate [cytosol] <=> mem2emgacpail_prot heparan sulfate [extracellular]

2603. MAR09632
   dem2emgacpail_prot heparan sulfate [endoplasmic reticulum] <=> dem2emgacpail_prot heparan sulfate [cytosol]

2604. MAR09654
   dem2emgacpail_prot heparan sulfate [cytosol] <=> dem2emgacpail_prot heparan sulfate [extracellular]

2605. MAR09633
   dgpi_prot heparan sulfate [endoplasmic reticulum] <=> dgpi_prot heparan sulfate [cytosol]

2606. MAR09653
   dgpi_prot heparan sulfate [cytosol] <=> dgpi_prot heparan sulfate [extracellular]

2607. MAR09634
   ethanolamine-phosphate [endoplasmic reticulum] => ethanolamine-phosphate [cytosol] Closed in the default model.

2608. Transport of Ethanolamine Phosphate
   ethanolamine-phosphate [extracellular] <=> ethanolamine-phosphate [cytosol]

2609. MAR09716
   deoxycholoyl-CoA [endoplasmic reticulum] <=> deoxycholoyl-CoA [cytosol]

2610. MAR09724
   phosphatidate-LD-PC pool [endoplasmic reticulum] => phosphatidate-LD-PC pool [cytosol] Closed in the default model.

2611. MAR09732
   glycophosphatidylinositol-(GPI)-anchored-protein-precursor [endoplasmic reticulum] <=> glycophosphatidylinositol-(GPI)-anchored-protein-precursor [cytosol]

2612. MAR09731
   glycophosphatidylinositol-(GPI)-anchored-protein-precursor [cytosol] <=> glycophosphatidylinositol-(GPI)-anchored-protein-precursor [extracellular]

2613. 10-Formyltetrahydrofolate Mitochondrial Transport via Diffusion
   10-formyl-THF [cytosol] <=> 10-formyl-THF [mitochondria]
   Evidence: PMID 11375437
   MetaNetX MNXR94672

2614. 5-Hydroxy-L-Tryptophan Secretion via Secretory Vesicle (ATP Driven), EC 1.13.11.52
   5-hydroxy-L-tryptophan [cytosol] + ATP [cytosol] + H2O [cytosol] => 5-hydroxy-L-tryptophan [extracellular] + ADP [cytosol] + H+ [cytosol] + Pi [cytosol]
   Genes: SLC18A1 or SLC18A2
   Evidence: PMID 12827358, 15383652
   MetaNetX MNXR95084 Closed in the default model.

2615. Cholesterol Precursor Intracellular Transport
   provitamin D3 [endoplasmic reticulum] => provitamin D3 [cytosol]
   MetaNetX MNXR95108 Closed in the default model.

2616. Transport of Cholesta-5, 7-Dien-3Beta-Ol, Active Transport, EC 3.1.1.4
   ATP [cytosol] + H2O [cytosol] + provitamin D3 [cytosol] => ADP [cytosol] + H+ [cytosol] + Pi [cytosol] + provitamin D3 [extracellular] Closed in the default model.